Ligilactobacillus_salivarius_MAG_01__testmultiplegenomes.RAST.fbamodel (TheMEMOLab/SalmonMicrobialGenomeAtlas_SMGA): genome-scale metabolic model of Ligilactobacillus salivarius
File Ligilactobacillus_salivarius_MAG_01__testmultiplegenomes.RAST.fbamodel.sbml in the GitHub repository TheMEMOLab/SalmonMicrobialGenomeAtlas_SMGA.

The model has 862 reactions, 949 metabolites and 521 genes. Metabolites by compartment: cytosol_0 759, extracellular_0 190.
The model file names no subsystems; reactions are grouped by the subsystem or pathway that their identifiers have in BiGG, VMH, KEGG or MetaCyc, so a group may be only a fragment of its pathway.

Subsystems (reactions, genes):
- Reactions with no subsystem: 189, 180
- Transport: 103, 77
- Exchange and demand reactions: 97, 0
- Pyrimidine metabolism: 51, 30
- Purine metabolism: 50, 40
- Fatty acid biosynthesis: 37, 14
- Glycolysis / Gluconeogenesis: 16, 23
- Lipopolysaccharide biosynthesis: 16, 3
- Cysteine and methionine metabolism: 15, 16
- Galactose metabolism: 13, 12
- Lysine biosynthesis: 13, 8
- Glycine, serine and threonine metabolism: 13, 15
- Alanine, aspartate and glutamate metabolism: 12, 21
- Porphyrin and chlorophyll metabolism: 12, 0
- Arginine and proline metabolism: 11, 15
- Ubiquinone and other terpenoid-quinone biosynthesis: 11, 6
- Pentose phosphate pathway: 9, 10
- Amino sugar and nucleotide sugar metabolism: 9, 10
- One carbon pool by folate: 9, 6
- Terpenoid backbone biosynthesis: 9, 6
- Nicotinate and nicotinamide metabolism: 8, 6
- Peptidoglycan biosynthesis: 8, 5
- Pantothenate and CoA biosynthesis: 7, 5
- Thiamine metabolism: 7, 7
- Streptomycin biosynthesis: 6, 2
- Starch and sucrose metabolism: 6, 9
- biotin biosynthesis I: 6, 5
- Glycerophospholipid metabolism: 5, 4
- Pyruvate metabolism: 5, 8
- Fructose and mannose metabolism: 5, 6
- Phenylalanine, tyrosine and tryptophan biosynthesis: 5, 3
- Vitamin B6 metabolism: 5, 3
- Methane metabolism: 4, 3
- Phenylalanine metabolism: 4, 9
- Folate biosynthesis: 4, 4
- Valine, leucine and isoleucine degradation: 4, 2
- Glycerolipid metabolism: 3, 4
- Propanoate metabolism: 3, 4
- Glutathione metabolism: 3, 3
- D-Alanine metabolism: 3, 4
- D-Glutamine and D-glutamate metabolism: 3, 3
- Benzoate degradation: 2, 2
- glycerol-3-phosphate to cytochrome bo oxidase electron transfer: 2, 1
- Taurine and hypotaurine metabolism: 2, 3
- Citrate cycle (TCA cycle): 2, 2
- Riboflavin metabolism: 2, 1
- Carbon fixation in photosynthetic organisms: 2, 2
- Inositol phosphate metabolism: 2, 1
- Fatty Acid Degradation: 2, 1
- Glyoxylate and dicarboxylate metabolism: 2, 1
- Aminobenzoate degradation: 2, 2
- Lipoic acid metabolism: 2, 1
- Biotin metabolism: 2, 1
- Valine, leucine and isoleucine biosynthesis: 2, 1
- Tryptophan metabolism: 2, 1
- Lipid A-core biosynthesis (E. coli K-12): 2, 0
- (aminomethyl)phosphonate degradation: 1, 1
- glycerol degradation I: 1, 3
- ATP biosynthesis: 1, 8
- superpathway of methylglyoxal degradation: 1, 2
- aerobic respiration I (cytochrome c): 1, 1
- Fatty acid elongation: 1, 1
- sedoheptulose bisphosphate bypass: 1, 1
- pentose phosphate pathway (oxidative branch) I: 1, 1
- Butanoate metabolism: 1, 1
- methanogenesis from H2 and CO2: 1, 2
- S-adenosyl-L-methionine cycle I: 1, 1
- Nitrogen metabolism: 1, 0
- poly(ribitol phosphate) wall teichoic acid biosynthesis I (B. subtilis): 1, 1
- ketogluconate metabolism: 1, 1
- L-lysine biosynthesis I: 1, 1
- Synthesis and degradation of ketone bodies: 1, 1
- Pentose and glucuronate interconversions: 1, 1
- Lysine degradation: 1, 0
- rubber biosynthesis: 1, 1
- glycerol degradation V: 1, 4
- heterolactic fermentation: 1, 1
- Sulfur metabolism: 1, 1
- enterobacterial common antigen biosynthesis: 1, 1
- phenylmercury acetate degradation: 1, 1
- L-methionine salvage from L-homocysteine: 1, 1
- Styrene degradation: 1, 1
- 9-decynoate biosynthesis: 1, 2
- thiamine diphosphate biosynthesis I (E. coli): 1, 1
- L-lysine degradation VII: 1, 0
- pyruvate fermentation to acetate and lactate I: 1, 5
- glycogen degradation I: 1, 1
- iron reduction and absorption: 1, 0
- superpathway of chorismate metabolism: 1, 0

Biomass reaction GramNegativeBiomass auto biomass: 0.00280616 NADP + 0.00280616 Menaquinone 8 + 0.00280616 fe3 + 0.154519 L-Phenylalanine + 0.0792636 L-Histidine + 0.127801 L-Methionine + 0.0311453 Stearoylcardiolipin (B. subtilis) + 0.219088 L-Glutamine + 0.0250106 core oligosaccharide lipid A + 0.00280616 CoA + 0.352233 L-Valine + 0.00280616 Ca2+ + 0.179456 L-Serine + 0.00280616 TPP + 0.0472019 L-Tryptophan + 0.00280616 Pyridoxal phosphate + 0.0311453 phosphatidylethanolamine dioctadecanoyl + 0.0908319 UTP + 0.00280616 Cl- + 0.0214394 dATP + 0.0841036 CTP + 0.211073 L-Threonine + 0.00280616 K+ + 0.0250106 Bactoprenyl diphosphate + 0.00280616 S-Adenosyl-L-methionine + 0.00280616 Heme + 0.0761465 L-Cysteine + 0.200831 L-Aspartate + 0.00280616 Spermidine + 0.200831 L-Asparagine + 0.00280616 Mn2+ + 40.1102 ATP + 0.0250106 Peptidoglycan polymer (n subunits) + 0.00280616 2-Demethylmenaquinone 8 + 0.00280616 Zn2+ + 0.246697 L-Arginine + 0.0106075 dGTP + 0.0214394 TTP + 0.00280616 Putrescine + 0.00280616 Calomide + 0.00280616 Mg + 0.00280616 Sulfate + 0.120677 L-Tyrosine + DNA replication + 0.219088 L-Glutamate + 0.00280616 Riboflavin + 0.00280616 NAD + 0.50987 Glycine + Protein biosynthesis + 0.00280616 ACP + 35.5403 H2O + 0.00280616 Tetrahydrofolate + 0.285438 L-Lysine + 0.00280616 Ubiquinone-8 + 0.0106075 dCTP + 0.00280616 UDP-N-acetylglucosamine + 0.00280616 10-Formyltetrahydrofolate + 0.0311453 Phosphatidylglycerol dioctadecanoyl + 0.00280616 Co2+ + 0.427934 L-Alanine + 0.00280616 FMN + 0.184355 L-Proline + 0.135407 GTP + 0.241799 L-Isoleucine + 0.375389 L-Leucine + 0.00280616 Siroheme + 0.00280616 Fe2+ + 0.00280616 BIOT + 0.00280616 5-Methyltetrahydrofolate + RNA transcription + 0.00280616 Cu2+ + 0.00280616 FAD + 0.00280616 GSH => 0.00280616 Cobinamide + 0.484612 PPi + 40 H+ + 0.00280616 apo-ACP + 0.00280616 Dimethylbenzimidazole + Biomass + 39.9972 Phosphate + 0.0250106 Peptidoglycan polymer (n-1 subunits) + 40 ADP